Pyrimidine metabolism - Prochlorococcus marinus subsp. marinus CCMP1375
KEGG pathway pma00240
Organism: Prochlorococcus marinus subsp. marinus CCMP1375 (Prokaryotes > Bacteria > Cyanobacteriota > Prochlorococcus)
Derived from the reference map by orthology, which does not show that the pathway is active here.
Class: Metabolism > Nucleotide metabolism

Pyrimidine ribonucleotide biosynthesis, UMP => UDP/UTP,CDP/CTP (module M00052, complete in this genome):
(1) UMP <=> UDP. ATP + UMP <=> ADP + UDP (R00158, EC 2.7.4.22). Catalysed by uridylate kinase: pyrH (Pro_0522).
(2) UDP <=> UTP. ATP + UDP <=> ADP + UTP (R00156, EC 2.7.4.6). Catalysed by nucleoside-diphosphate kinase: ndk (Pro_0050).
(3) UTP => CTP. ATP + UTP + Ammonia <=> ADP + Orthophosphate + CTP (R00571, EC 6.3.4.2). Catalysed by CTP synthase: pyrG (Pro_1853). Alternatively: ATP + UTP + L-Glutamine + H2O <=> ADP + Orthophosphate + CTP + L-Glutamate (R00573, EC 6.3.4.2). Catalysed by CTP synthase: pyrG.
(4) CTP <=> CDP. ATP + CDP <=> ADP + CTP (R00570, EC 2.7.4.6). Catalysed by nucleoside-diphosphate kinase: ndk.

De novo pyrimidine biosynthesis, glutamine (+ PRPP) => UMP (module M00051, partly present):
(1) L-Glutamine => Carbamoyl phosphate. 2 ATP + L-Glutamine + HCO3- + H2O <=> 2 ADP + Orthophosphate + L-Glutamate + Carbamoyl phosphate (R00575, EC 6.3.5.5). Catalysed by carbamoyl-phosphate synthase large subunit: carB (Pro_0897); carbamoyl-phosphate synthase small subunit: carA (Pro_0745).
(2) Carbamoyl phosphate => N-Carbamoyl-L-aspartate. Carbamoyl phosphate + L-Aspartate <=> Orthophosphate + N-Carbamoyl-L-aspartate (R01397, EC 2.1.3.2). Catalysed by aspartate carbamoyltransferase catalytic subunit: pyrB (Pro_0262).
(3) N-Carbamoyl-L-aspartate <=> (S)-Dihydroorotate. (S)-Dihydroorotate + H2O <=> N-Carbamoyl-L-aspartate (R01993, EC 3.5.2.3). Catalysed by dihydroorotase: pyrC (Pro_0514), pyrC (Pro_0571).
(4) (S)-Dihydroorotate <=> Orotate. (S)-Dihydroorotate + Quinone <=> Orotate + Hydroquinone (R01868, EC 1.3.5.2). Catalysed by dihydroorotate dehydrogenase: pyrD (Pro_0225).
(5) Orotate + 5-Phospho-alpha-D-ribose 1-diphosphate <=> Orotidine 5'-phosphate. Orotidine 5'-phosphate + Diphosphate <=> Orotate + 5-Phospho-alpha-D-ribose 1-diphosphate (R01870, EC 2.4.2.10). Catalysed by orotate phosphoribosyltransferase: pyrE (Pro_0307).
(6) Orotidine 5'-phosphate => UMP. Orotidine 5'-phosphate <=> UMP + CO2 (R00965, EC 4.1.1.23). Catalysed by orotidine-5'-phosphate decarboxylase: pyrF (Pro_1409).

Pyrimidine deoxyribonucleotide biosynthesis, UDP => dTTP (module M00938, partly present):
(1) UDP => dUDP. Reaction R02018. No gene is listed for this step.
(2) dUDP <=> dUTP. ATP + dUDP <=> ADP + dUTP (R02331, EC 2.7.4.6). Catalysed by nucleoside-diphosphate kinase: ndk.
(3) dUTP => dUMP. Reaction R02100. No gene is listed for this step.
(4) dUMP => dTMP. 5,10-Methylenetetrahydrofolate + dUMP + NADPH + H+ <=> Tetrahydrofolate + dTMP + NADP+ (R06613, EC 2.1.1.148). Catalysed by thymidylate synthase (FAD): THY1 (Pro_0273).
(5) dTMP => dTDP. ATP + dTMP <=> ADP + dTDP (R02094, EC 2.7.4.9). Catalysed by dTMP kinase: tmk (Pro_0152).
(6) dTDP <=> dTTP. ATP + dTDP <=> ADP + dTTP (R02093, EC 2.7.4.6). Catalysed by nucleoside-diphosphate kinase: ndk.

Further reactions:
* Uracil => UMP. UMP + Diphosphate <=> Uracil + 5-Phospho-alpha-D-ribose 1-diphosphate (R00966, EC 2.4.2.9). Catalysed by uracil phosphoribosyltransferase: upp (Pro_0849); pyrimidine operon attenuation protein / uracil phosphoribosyltransferase: pyrR (Pro_1586).
* UMP => Uridine. UMP + H2O <=> Uridine + Orthophosphate (R00963, EC 3.1.3.5). Catalysed by 5'/3'-nucleotidase: surE (Pro_1345).
* dUMP => dUDP. ATP + dUMP <=> ADP + dUDP (R02098, EC 2.7.4.9). Catalysed by dTMP kinase: tmk.
* dUMP => Deoxyuridine. dUMP + H2O <=> Deoxyuridine + Orthophosphate (R02102, EC 3.1.3.5). Catalysed by 5'/3'-nucleotidase: surE.
* dTMP => Thymidine. dTMP + H2O <=> Thymidine + Orthophosphate (R01569, EC 3.1.3.5). Catalysed by 5'/3'-nucleotidase: surE.
* dTTP => dTMP. dTTP + H2O <=> dTMP + Diphosphate (R11323, EC 3.6.1.-). Catalysed by nucleoside triphosphate pyrophosphatase: maf (Pro_1257).
* UTP => UMP. UTP + H2O <=> UMP + Diphosphate (R00662, EC 3.6.1.-). Catalysed by nucleoside triphosphate pyrophosphatase: maf.
* UTP => dUTP. dUTP + Thioredoxin disulfide + H2O <=> UTP + Thioredoxin (R02023, EC 1.17.4.2). Catalysed by ribonucleotide reductase, class II: Pro_0815.
* CTP => CMP. CTP + H2O <=> CMP + Diphosphate (R00515, EC 3.6.1.-). Catalysed by nucleoside triphosphate pyrophosphatase: maf.
* Cytosine => Uracil. Cytosine + H2O <=> Uracil + Ammonia (R00974, EC 3.5.4.1). Catalysed by cytosine/creatinine deaminase: ssnA (Pro_1378).
* CMP => Cytidine. CMP + H2O <=> Cytidine + Orthophosphate (R00511, EC 3.1.3.5). Catalysed by 5'/3'-nucleotidase: surE.
* CMP <=> CDP. ATP + CMP <=> ADP + CDP (R00512, EC 2.7.4.25). Catalysed by pantoate ligase / CMP/dCMP kinase: cmk (Pro_1746).
* dCDP <=> dCTP. ATP + dCDP <=> ADP + dCTP (R02326, EC 2.7.4.6). Catalysed by nucleoside-diphosphate kinase: ndk.
* dCMP => Deoxycytidine. dCMP + H2O <=> Deoxycytidine + Orthophosphate (R01664, EC 3.1.3.5). Catalysed by 5'/3'-nucleotidase: surE.
* dCMP <=> dCDP. ATP + dCMP <=> ADP + dCDP (R01665, EC 2.7.4.25). Catalysed by pantoate ligase / CMP/dCMP kinase: cmk.
* 2'-Deoxy-5-hydroxymethylcytidine-5'-diphosphate => 2'-Deoxy-5-hydroxymethylcytidine-5'-triphosphate. 2'-Deoxy-5-hydroxymethylcytidine-5'-diphosphate + ATP <=> 2'-Deoxy-5-hydroxymethylcytidine-5'-triphosphate + ADP (R00139, EC 2.7.4.6). Catalysed by nucleoside-diphosphate kinase: ndk.
* dCTP => dUTP. dCTP + H2O <=> dUTP + Ammonia (R02325, EC 3.5.4.13). Catalysed by dCTP deaminase: dcd (Pro_0274).
* CTP => dCTP. dCTP + Thioredoxin disulfide + H2O <=> CTP + Thioredoxin (R02022, EC 1.17.4.2). Catalysed by ribonucleotide reductase, class II: Pro_0815.
* 5-Methylcytosine => Thymine. 5-Methylcytosine + H2O <=> Thymine + Ammonia (R01411, EC 3.5.4.1). Catalysed by cytosine/creatinine deaminase: ssnA.
* 3'-UMP => Uridine. 3'-UMP + H2O <=> Uridine + Orthophosphate (R01877, EC 3.1.3.6). Catalysed by 5'/3'-nucleotidase: surE.
* 3'-CMP => Cytidine. 3'-CMP + H2O <=> Cytidine + Orthophosphate (R02370, EC 3.1.3.6). Catalysed by 5'/3'-nucleotidase: surE.

Modules complete in this genome:
* Pyrimidine ribonucleotide biosynthesis, UMP => UDP/UTP,CDP/CTP (M00052)
